Xenobiotics metabolism in Escherichia coli O104 H4 str Ec11 9990
Subsystem of AGORA2 Escherichia coli O104 H4 str Ec11 9990, a genome-scale metabolic model of Escherichia coli O104 H4 str Ec11 9990, version 2.01. It holds 34 reactions and 42 genes.

- 2-Aryl-2-methylmalonate + H+ ⇌ 2-Arylpropionate + CO2 in the cytosol. 2-Aryl-2-methylmalonate carboxy-lyase, encoded by AK816_RS08175 or WP_001283505.1.
- Aldophosphamide + H+ + NADH ⇌ Alcophosphamide + NAD+ in the cytosol. alcophosphamide:NAD+ oxidoreductase, encoded by AK816_RS02450 or WP_000737352.1 or WP_001386983.1 or AK816_RS18940 or WP_000061766.1 or AK816_RS16700 or AK816_RS21565 or AK816_RS28635 or AK816_RS15000 or AK816_RS01040.
- H2O + NAD+ + o-Formylbenzoic acid ⇌ 2 H+ + NADH + Phthalate in the cytosol. 2-carboxybenzaldehyde dehydrogenase, encoded by AK816_RS13995 or WP_001289162.1 or WP_000799956.1.
- Cyclohexylamine + H2O + O2 → Cyclohexanone + Hydrogen peroxide + Ammonium in the cytosol. Cyclohexylamine:oxygen oxidoreductase (deaminating), encoded by AK816_RS09185 or WP_001094498.1.
- (1-Hydroxycyclohexan-1-yl)acetyl-CoA ⇌ Acetyl-CoA + Cyclohexanone + H+ in the cytosol. (1-Hydroxycyclohexan-1-yl)acetyl-CoA cyclohexanone-lyase, encoded by AK816_RS21695 or WP_001013499.1.
- cis-3-Chloro-2-propene-1-ol + NAD+ ⇌ cis-3-Chloroallyl aldehyde + H+ + NADH in the cytosol. cis-3-Chloro-2-propene-1-ol:NAD+ oxidoreductase, encoded by AK816_RS15000 or AK816_RS01040 or AK816_RS21565 or AK816_RS28635 or AK816_RS18940 or WP_001386983.1 or WP_000061766.1 or AK816_RS16700 or AK816_RS02450 or WP_000737352.1.
- 3,4-Dichloroaniline + Malonyl-CoA ⇌ N-(3,4-Dichlorophenyl)-malonamate + CoA in the cytosol. Malonyl-CoA:3,4-dichloroaniline N-malonyltransferase, encoded by WP_000187905.1 or AK816_RS02375.
- Dichloromethane + H2O ⇌ 2 Hydrochloric Acid + formaldehyde in the cytosol. Dichloromethane chloride-lyase (chloride-hydrolysing), encoded by WP_000281680.1 or AK816_RS12120 or AK816_RS16295.
- formaldehyde + Mycothiol + NAD+ ⇌ H+ + NADH + S-Formylmycothiol in the cytosol. formaldehyde:NAD+ oxidoreductase (mycothiol-formylating), encoded by WP_000799956.1 or WP_001289162.1 or AK816_RS13995.
- 5,6-Dihydro-5-fluorouracil + H2O ⇌ alpha-Fluoro-beta-ureidopropionic acid + H+ in the cytosol. 5,6-dihydro-5-fluorouracil amidohydrolase, encoded by AK816_RS18330 or AK816_RS15435.
- 5-Deoxy-5-fluorocytidine + H2O + H+ ⇌ 5-Deoxy-5-fluorouridine + Ammonium in the cytosol. 5-deoxy-5-fluorocytidine aminohydrolase, encoded by AK816_RS22570.
- H2O + N-Formimino-L-aspartate ⇌ N-Formyl-L-aspartate + Ammonium in the cytosol. N-Formimino-L-aspartate iminohydrolase, encoded by AK816_RS22505.
- 5-Fluorodeoxyuridine + ATP ⇌ 5-Fluorodeoxyuridine monophosphate + ADP in the cytosol. ATP:5-fluorodeoxyuridine 5-phosphotransferase, encoded by WP_001173673.1.
- 5-Fluorouridine + ATP ⇌ 5-Fluorouridine monophosphate + ADP in the cytosol. ATP:5-fluorouridine 5-phosphotransferase, encoded by AK816_RS10280 or WP_000808376.1.
- 5-Fluorouracil + H+ + 5-Phospho-alpha-D-ribose 1-diphosphate ⇌ 5-Fluorouridine monophosphate + Diphosphate in the cytosol. 5-fluorouridine monophosphate:diphosphate phospho-alpha-D-ribosyl-transferase, encoded by AK816_RS07765 or WP_000334218.1.
- ATP + Guanidinoethyl methyl phosphate ⇌ ADP + H+ + N-Phosphoguanidinoethyl methyl phosphate in the cytosol. ATP:guanidinoethyyl-methyl-phosphate phosphotransferase, encoded by AK816_RS08795 or WP_000529576.1.
- 4-Hydroxybenzoylformate + H+ ⇌ 4-Hydroxybenzaldehyde (iJN746) + CO2 in the cytosol. 4-Hydroxybenzoylformate carboxy-lyase, encoded by AK816_RS04625.
- Chloral Hydrate + H+ + NADH → Trichloroethanol + H2O + NAD+ in the cytosol. Trichloroethanol:NAD+ Oxidoreductase (EC 1.1.1.1), encoded by AK816_RS21565 or AK816_RS28635 or AK816_RS15000 or AK816_RS01040 or WP_000737352.1 or AK816_RS02450 or AK816_RS18940 or WP_001386983.1 or AK816_RS16700 or WP_000061766.1. KEGG R07105.
- 2-Hydroxy-4-hydroxymethyl-benzaldehyde + H2O + NAD+ ⇌ 4-Hydroxymethylsalicylate + 2 H+ + NADH in the cytosol. 4-Hydroxymethylsalicylaldehyde: NAD+ Oxidoreductase, encoded by WP_001289162.1 or AK816_RS13995 or WP_000799956.1.
- 1-Hydroxy-2-naphthaldehyde + H2O + NAD+ ⇌ 1-Hydroxy-2-naphthoate + 2 H+ + NADH in the cytosol. 1-Hydroxy-2-naphthaldehyde: NAD+ Oxidoreductase, encoded by WP_000799956.1 or WP_001289162.1 or AK816_RS13995.
- 6-Oxo-2-hydroxycyclohexane-1-carboxyl-CoA + H2O ⇌ 3-Hydroxypimelyl-CoA + H+ in the cytosol. 2-hydroxy-6-oxocyclohexane-1-carbonyl-CoA hydrolase (decyclizing), encoded by AK816_RS07000 or AK816_RS21710.
- 4-Hydroxy-5-phenyltetrahydro-1,3-oxazin-2-one + NAD+ ⇌ 5-Phenyl-1,3-oxazinane-2,4-dione + H+ + NADH in the cytosol. 4-hydroxy-5-phenyltetrahydro-1,3-oxazin-2-one:NAD+ oxidoreductase, encoded by AK816_RS28635 or AK816_RS21565 or AK816_RS01040 or AK816_RS15000 or WP_000737352.1 or AK816_RS02450 or AK816_RS16700 or WP_000061766.1 or AK816_RS18940 or WP_001386983.1.
- 3-Isopropylbut-3-enoyl-CoA + H2O ⇌ 3-Isopropylbut-3-enoic acid + CoA + 2 H+ in the cytosol. 3-Isopropylbut-3-enoyl-CoA thioesterase, encoded by AK816_RS21710 or AK816_RS07000.
- 2-Oxocyclohexane-1-carbonyl-CoA + H2O ⇌ 2 H+ + Pimeloyl-CoA in the cytosol. 2-Ketocyclohexane-1-carboxyl-CoA Hydrolase, encoded by AK816_RS21710 or AK816_RS07000.
- ATP + Deoxy-5-methylcytidylate ⇌ 5-Methyldeoxycytidine diphosphate + ADP in the cytosol. ATP:5-methyldeoxycytidine-5-phosphate phosphotransferase, encoded by WP_000224573.1.
- H2O + 2-Hydroxy-3-methylbenzaldehyde + NAD+ ⇌ 3-Methylsalicylate + 2 H+ + NADH in the cytosol. 3-Methylsalicylaldehyde: NAD+ Oxidoreductase, encoded by WP_000799956.1 or AK816_RS13995 or WP_001289162.1.
- 1-Naphthaldehyde + H2O + NAD+ ⇌ alpha-Naphthoic acid + 2 H+ + NADH in the cytosol. 1-Naphthaldehyde: NAD+ Oxidoreductase, encoded by WP_000799956.1 or AK816_RS13995 or WP_001289162.1.
- 2-Naphthaldehyde + H2O + NAD+ ⇌ beta-Naphthoic acid + 2 H+ + NADH in the cytosol. 2-Naphthaldehyde: NAD+ Oxidoreductase, encoded by WP_000799956.1 or WP_001289162.1 or AK816_RS13995.
- H2O + Penicillin ⇌ H+ + Penicilloic acid in the cytosol. Penicillin hydrolase, encoded by AK816_RS15435 or AK816_RS18330.
- H2O + Penicillin G → Benzylpenicilloic acid + H+ in the cytosol. Penicillin G Hydrolase, encoded by AK816_RS15435 or AK816_RS18330.
- 2-Phenyl-1,3-propanediol monocarbamate + NAD+ ⇌ 3-Carbamoyl-2-phenylpropionaldehyde + H+ + NADH in the cytosol. 2-phenyl-1,3-propanediol monocarbamate:NAD+ oxidoreductase, encoded by AK816_RS21565 or AK816_RS28635 or AK816_RS15000 or AK816_RS01040 or AK816_RS02450 or WP_000737352.1 or AK816_RS18940 or WP_001386983.1 or AK816_RS16700 or WP_000061766.1.
- NAD+ + trans-3-Chloro-2-propene-1-ol ⇌ H+ + NADH + trans-3-Chloroallyl aldehyde in the cytosol. trans-3-Chloro-2-propene-1-ol:NAD+ oxidoreductase, encoded by AK816_RS15000 or AK816_RS01040 or AK816_RS21565 or AK816_RS28635 or WP_001386983.1 or AK816_RS18940 or WP_000061766.1 or AK816_RS16700 or AK816_RS02450 or WP_000737352.1.
- 6-Thioinosine 5-monophosphate + H2O + NAD+ ⇌ 6-Thioxanthine 5-monophosphate + H+ + NADH in the cytosol. 6-thioinosine 5-monophosphate:NAD+ oxidoreductase, encoded by WP_001299507.1.
- ATP + Viomycin ⇌ ADP + H+ + O-Phosphoviomycin in the cytosol. ATP:viomycin O-phosphotransferase, encoded by WP_000002907.1 or AK816_RS17610.

Genes: AK816_RS08175, WP_001283505.1, AK816_RS02450, WP_000737352.1, WP_001386983.1, AK816_RS18940, WP_000061766.1, AK816_RS16700, AK816_RS21565, AK816_RS28635, AK816_RS15000, AK816_RS01040, AK816_RS13995, WP_001289162.1, WP_000799956.1, AK816_RS09185, WP_001094498.1, WP_000187905.1, AK816_RS02375, WP_000281680.1, AK816_RS12120, AK816_RS16295, AK816_RS18330, AK816_RS15435, AK816_RS22570, AK816_RS22505, WP_001173673.1, AK816_RS10280, WP_000808376.1, AK816_RS07765, WP_000334218.1, AK816_RS08795, WP_000529576.1, AK816_RS04625, AK816_RS21695, WP_001013499.1, AK816_RS07000, AK816_RS21710, WP_000224573.1, WP_001299507.1, WP_000002907.1, AK816_RS17610